C20 prostanoid biosynthesis in Nostoc punctiforme
Subsystem of Nostoc-punctiforme (paromita98/RECONSTRUCTION-OF-GENOME-SCALE-METABOLIC-MODEL), a genome-scale metabolic model of Nostoc punctiforme. It holds 6 reactions and 5 genes.

1. Prostaglandin H2:oxygen oxidoreductase (rxn00053_c0), EC 1.14.99.1
   O2 + 2 Prostaglandin H2 → 2 PGG2  (cytosol)
   Genes: NC_010628_1_6760011_6758392

2. Arachidonate:oxygen oxidoreductase (rxn01163_c0), EC 1.14.99.1
   2 O2 + Arachidonate ⇌ PGG2  (cytosol)
   Genes: NC_010628_1_6760011_6758392

3. (5Z,13E)-(15S)-9alpha,11alpha,15-trihydroxyprosta-5,13-dienoate:NADP+ 11-oxidoreductase (rxn01942_c0), EC 1.1.1.188
   NADP + PGF2a ⇌ H+ + NADPH + Prostaglandin D2  (cytosol)
   Genes: NC_010628_1_1746487_1747467 or NC_010628_1_5877173_5878135 or NC_010628_1_683189_682188

4. 11-epi-Prostaglandin F2alpha:NADP+ 11-oxidoreductase (rxn11966_c0), EC 1.1.1.188
   NADP + 11-epi-PGF2a ⇌ H+ + NADPH + Prostaglandin D2  (cytosol)
   Genes: NC_010628_1_1746487_1747467 or NC_010628_1_5877173_5878135 or NC_010628_1_683189_682188

5. (5Z)-(15S)-11alpha-hydroxy-9,15-dioxoprostanoate:NAD+ delta13-oxidoreductase (rxn03133_c0), EC 1.3.1.48
   H+ + NADH + (5Z,13E)-11alpha-Hydroxy-9,15-dioxoprost-13-enoate → NAD + (5Z)-(15S)-11alpha-Hydroxy-9,15-dioxoprostanoate  (cytosol)
   Genes: NC_010631_1_264191_263181

6. (5Z)-(15S)-11alpha-hydroxy-9,15-dioxoprostanoate:NADP+ delta13-oxidoreductase (rxn03134_c0), EC 1.3.1.48
   H+ + NADPH + (5Z,13E)-11alpha-Hydroxy-9,15-dioxoprost-13-enoate → NADP + (5Z)-(15S)-11alpha-Hydroxy-9,15-dioxoprostanoate  (cytosol)
   Genes: NC_010631_1_264191_263181

Genes: NC_010628_1_6760011_6758392, NC_010628_1_1746487_1747467, NC_010628_1_5877173_5878135, NC_010628_1_683189_682188, NC_010631_1_264191_263181